Cardiolipin Biosynthesis CL(18:4(6Z,9Z,12Z,15Z)/16:0/16:1(9Z)/20:2(11Z,14Z)) (SMP0219082)

Organism: Homo sapiens
Category: Metabolite Pathway / Metabolic

Description:
Cardiolipin (CL) is an important component of the inner mitochondrial membrane where it constitutes about 20% of the total lipid composition. It is essential for the optimal function of numerous enzymes that are involved in mitochondrial energy metabolism (Wikipedia). Cardiolipin biosynthesis occurs mainly in the mitochondria, but there also exists an alternative synthesis route for CDP-diacylglycerol that takes place in the endoplasmic reticulum. This second route may supplement this pathway. All membrane-localized enzymes are coloured dark green in the image. First, dihydroxyacetone phosphate (or glycerone phosphate) from glycolysis is used by the cytosolic enzyme glycerol-3-phosphate dehydrogenase [NAD(+)] to synthesize sn-glycerol 3-phosphate. Second, the mitochondrial outer membrane enzyme glycerol-3-phosphate acyltransferase esterifies an acyl-group to the sn-1 position of sn-glycerol 3-phosphate to form 1-acyl-sn-glycerol 3-phosphate (lysophosphatidic acid or LPA). Third, the enzyme 1-acyl-sn-glycerol-3-phosphate acyltransferase converts LPA into phosphatidic acid (PA or 1,2-diacyl-sn-glycerol 3-phosphate) by esterifying an acyl-group to the sn-2 position of the glycerol backbone. PA is then transferred to the inner mitochondrial membrane to continue cardiolipin synthesis. Fourth, magnesium-dependent phosphatidate cytidylyltransferase catalyzes the conversion of PA into CDP-diacylglycerol. Fifth, CDP-diacylglycerol--glycerol-3-phosphate 3-phosphatidyltransferase synthesizes phosphatidylglycerophosphate (PGP). Sixth, phosphatidylglycerophosphatase and protein-tyrosine phosphatase dephosphorylates PGP to form phosphatidylglycerol (PG). Last, cardiolipin synthase catalyzes the synthesis of cardiolipin by transferring a phosphatidyl group from a second CDP-diacylglycerol to PG. It requires a divalent metal cation cofactor.

Proteins:
Glycerol-3-phosphate dehydrogenase [NAD(+)], cytoplasmic (GPD1, P21695); 1-Acyl-sn-glycerol-3-phosphate acyltransferase epsilon (AGPAT5, Q9NUQ2); Phosphatidate cytidylyltransferase 2 (CDS2, O95674); CDP-diacylglycerol--glycerol-3-phosphate 3-phosphatidyltransferase, mitochondrial (PGS1, Q32NB8); Phosphatidylglycerophosphatase and protein-tyrosine phosphatase 1 (PTPMT1, Q8WUK0); Cardiolipin synthase (CRLS1, Q9UJA2); Glycerol-3-phosphate acyltransferase

Genes in the diagram:
GPAM

Metabolites:
Coenzyme A; Cytidine monophosphate; Cytidine triphosphate; Dihydroxyacetone phosphate; Glycerol 3-phosphate; Hydrogen Ion; LysoPA(18:4(6Z,9Z,12Z,15Z)/0:0); NAD; NADH; PA(18:4(6Z,9Z,12Z,15Z)/16:0); PG(16:0/16:0); Phosphate; Pyrophosphate; Stearidonoyl-CoA; Water

Reactions among these elements:
1. Dihydroxyacetone phosphate + NADH => Glycerol 3-phosphate + NAD; catalysed by Glycerol-3-phosphate dehydrogenase [NAD(+)], cytoplasmic (GPD1)
2. Stearidonoyl-CoA + Glycerol 3-phosphate => Coenzyme A + LysoPA(18:4(6Z,9Z,12Z,15Z)/0:0); catalysed by Glycerol-3-phosphate acyltransferase (GPAM)

References:
PMID 16678169, PMID 21173190, PMID 22409430, PMID 16460752, PMID 24549054, PMID 7772607, PMID 14702039, PMID 17974005